AGORA2 Streptococcus pneumoniae PNI0153: genome-scale metabolic model of Streptococcus pneumoniae PNI0153 (version 2.01)
AGORA2 reconstructs the metabolism of human-associated microbes: drafts from KBase/ModelSEED refined with the DEMETER pipeline (Heinken et al. 2023, PMID 36658342).

The model has 1102 reactions, 949 metabolites and 647 genes. Metabolites by compartment: cytosol 805, extracellular space 144.

Subsystems (reactions, genes):
- Exchange/demand reaction: 157, 108
- Transport, extracellular: 139, 122
- Glycerophospholipid metabolism: 123, 15
- Fatty acid synthesis: 92, 3
- Nucleotide interconversion: 53, 24
- Cell wall biosynthesis: 49, 20
- Glycolysis/gluconeogenesis: 30, 29
- Folate metabolism: 23, 17
- Valine, leucine, and isoleucine metabolism: 22, 13
- Pyrimidine synthesis: 22, 15
- Ubiquinone and other terpenoid-quinone biosynthesis: 21, 1
- Methionine and cysteine metabolism: 20, 22
- Starch and sucrose metabolism: 20, 8
- Peptide metabolism: 18, 2
- Pentose phosphate pathway: 18, 18
- Pyruvate metabolism: 15, 19
- Arginine and proline metabolism: 14, 10
- Aminosugar metabolism: 13, 18
- Vitamin B12 metabolism: 11, 1
- Purine synthesis: 11, 10
- Vitamin B2 metabolism: 11, 9
- Glycine, serine, alanine, and threonine metabolism: 11, 8
- Phenylalanine metabolism: 11, 14
- NAD metabolism: 11, 9
- Galactose metabolism: 10, 13
- CoA synthesis: 9, 8
- Terpenoid backbone biosynthesis: 9, 1
- Thiamine metabolism: 9, 12
- Lysine metabolism: 8, 7
- Alanine and aspartate metabolism: 8, 11
- Tryptophan metabolism: 8, 11
- Plant polysaccharide degradation: 8, 1
- Purine catabolism: 7, 6
- Heme synthesis: 7, 2
- Pyrimidine catabolism: 7, 8
- Fructose and mannose metabolism: 7, 7
- Pentose and glucuronate interconversions: 6, 5
- Glutamate metabolism: 6, 5
- Glutathione metabolism: 5, 3
- Drug metabolism: 5, 4
- Squalene and cholesterol synthesis: 5, 5
- Vitamin B6 metabolism: 4, 5
- Butanoate metabolism: 4, 6
- Nucleotide salvage pathway: 4, 4
- Reactions with no subsystem: 4, 5
- Urea cycle: 4, 2
- Tetrahydrobiopterin metabolism: 3, 2
- Cholesterol metabolism: 3, 2
- Hyaluronan metabolism: 3, 0
- Inositol phosphate metabolism: 3, 1
- Propanoate metabolism: 3, 4
- Glyoxylate and dicarboxylate metabolism: 3, 2
- Tyrosine metabolism: 3, 6
- Fatty acid oxidation: 2, 3
- Citric acid cycle: 2, 0
- Nucleotide sugar metabolism: 2, 3
- tRNA Charging: 2, 1
- ROS detoxification: 2, 2
- Benzoate degradation: 1, 1
- Ascorbate and aldarate metabolism: 1, 1
- Biotin metabolism: 1, 3
- Lipopolysaccharide biosynthesis: 1, 1
- Miscellaneous: 1, 1
- Biosynthesis of siderophore group nonribosomal peptides: 1, 1
- Oxidative phosphorylation: 1, 1
- Lipoate metabolism: 1, 1
- Others: 1, 2
- Sulfur metabolism: 1, 2
- Methane metabolism: 1, 0
- Unassigned: 1, 3